One carbon pool by folate in Secundilactobacillus malefermentans DSM 5705 = KCTC 3548
Subsystem of Lactobacillus malefermentans DSM 5705 = KCTC 3548 (Tjmoutinho/Lactobacillus), a genome-scale metabolic model of Secundilactobacillus malefermentans DSM 5705 = KCTC 3548. It holds 9 reactions and 6 genes.
The model file names no subsystems; reactions are grouped by the subsystem or pathway that their identifiers have in BiGG, VMH, KEGG or MetaCyc, so a group may be only a fragment of its pathway.

reaction | equation | compartment | EC | gene rule | PMID
rxn00910_c: 5-methyltetrahydrofolate:NADP+ oxidoreductase | NADP + 5-Methyltetrahydrofolate ⇌ NADPH + H+ + 5-10-Methylenetetrahydrofolate | cytosol | 1.5.1.20 | 1122149_._3_._peg_._1688 | -
rxn00907_c: 5,10-methylenetetrahydrofolate:NADP+ oxidoreductase | NADP + 5-10-Methylenetetrahydrofolate ⇌ NADPH + 5-10-Methenyltetrahydrofolate | cytosol | 1.5.1.5 | 1122149_._3_._peg_._1294 and 1122149_._3_._peg_._1294 | -
rxn01211_c: 5,10-Methenyltetrahydrofolate 5-hydrolase(decyclizing) | H2O + 5-10-Methenyltetrahydrofolate ⇌ H+ + 10-Formyltetrahydrofolate | cytosol | 3.5.4.9 | 1122149_._3_._peg_._1985 or (1122149_._3_._peg_._1294 and 1122149_._3_._peg_._1294) | -
rxn00690_c: Formate:tetrahydrofolate ligase (ADP-forming) | ATP + Formate + Tetrahydrofolate ⇌ ADP + Phosphate + 10-Formyltetrahydrofolate | cytosol | 6.3.4.3 | 1122149_._3_._peg_._1985 | -
rxn04954_c: 5-methyltetrahydrofolate:NAD+ oxidoreductase | NAD + 5-Methyltetrahydrofolate ⇌ NADH + H+ + 5-10-Methylenetetrahydrofolate | cytosol | 1.5.1.20 | 1122149_._3_._peg_._1688 | -
rxn02283_c: 5-Formyltetrahydrofolate:L-glutamate N-formiminotransferase | L-Glutamate + 5-Formyltetrahydrofolate ⇌ H+ + Tetrahydrofolate + N-Formyl-L-glutamate | cytosol | 2.1.2.5 | 1122149_._3_._peg_._1310 | -
rxn00686_c: 5,6,7,8-Tetrahydrofolate:NADP+ oxidoreductase | NADP + Tetrahydrofolate ⇌ NADPH + H+ + Dihydrofolate | cytosol | 1.5.1.3 | 1122149_._3_._peg_._1222 | -
rxn01602_c: Dihydrofolate:NADP+ oxidoreductase | NADP + Dihydrofolate ⇌ NADPH + H+ + Folate | cytosol | 1.5.1.3 | 1122149_._3_._peg_._1222 | -
rxn01653_c: 5-Formyltetrahydrofolate cyclo-ligase (ADP-forming) | ATP + 5-Formyltetrahydrofolate → ADP + Phosphate + 5-10-Methenyltetrahydrofolate | cytosol | 6.3.3.2 | 1122149_._3_._peg_._1272 | -